Cysteine and methionine metabolism in Bacteroidales bacterium UBA4318
Subsystem of 1950565.0 (lanl/friendlyNets), a genome-scale metabolic model of Bacteroidales bacterium UBA4318. It holds 11 reactions and 12 genes.
The model file names no subsystems; reactions are grouped by the subsystem or pathway that their identifiers have in BiGG, VMH, KEGG or MetaCyc, so a group may be only a fragment of its pathway.

1. acetyl-CoA:L-serine O-acetyltransferase (rxn00423_c0), EC 2.3.1.30
   Acetyl-CoA + L-Serine => CoA + O-Acetyl-L-serine  (cytosol)
   Genes: MDA3822927.1

2. O3-acetyl-L-serine:hydrogen-sulfide 2-amino-2-carboxyethyltransferase (rxn00649_c0), EC 2.5.1.47, 2.5.1.65
   H2S + O-Acetyl-L-serine => Acetate + L-Cysteine  (cytosol)
   Genes: MDA3822926.1

3. L-Cysteine hydrogen-sulfide-lyase (deaminating; pyruvate-forming) (rxn00566_c0), EC 4.1.99.1, 4.4.1.1, 4.4.1.28
   H2O + L-Cysteine => NH3 + Pyruvate + H+ + H2S  (cytosol)
   Genes: MDA3823041.1

4. L-Cysteine:2-oxoglutarate aminotransferase (rxn00647_c0), EC 2.6.1.1, 2.6.1.3
   2-Oxoglutarate + L-Cysteine <=> Mercaptopyruvate + L-Glutamate  (cytosol)
   Genes: MDA3822696.1 or MDA3823045.1

5. L-cysteine:2-oxoglutarate aminotransferase (rxn15091_c0), EC 2.6.1.1
   2-Oxoglutarate + L-Cysteine => D-Glutamate + Mercaptopyruvate  (cytosol)

6. S-methyl-5'-thioadenosine:phosphate S-methyl-5-thio-alpha-D-ribosyl-transferase (rxn01022_c0), EC 2.4.2.28
   5-Methylthioadenosine + Phosphate <=> methylthioribose-1-phosphate + Adenine  (cytosol)
   Genes: MDA3821958.1

7. S-Adenosyl-L-homocysteine hydrolase (rxn00141_c0), EC 3.3.1.1
   S-Adenosyl-homocysteine + H2O <=> Homocysteine + Adenosine  (cytosol)
   Genes: MDA3823393.1

8. 5-Methyltetrahydrofolate:L-homocysteine S-methyltransferase (rxn00693_c0), EC 2.1.1.13
   Homocysteine + 5-Methyltetrahydrofolate <=> L-Methionine + Tetrahydrofolate  (cytosol)
   Genes: MDA3821575.1 or MDA3823443.1 or MDA3821531.1

9. L-methionine:oxidized-thioredoxin S-oxidoreductase (rxn06077_c0), EC 1.8.4.13, 1.8.4.14
   L-Methionine + H2O + trdox <=> L-Methionine S-oxide + trdrd  (cytosol)
   Genes: MDA3823161.1

10. ATP:L-methionine S-adenosyltransferase (rxn00126_c0), EC 2.5.1.6
   H2O + ATP + L-Methionine => Phosphate + PPi + S-Adenosyl-L-methionine + H+  (cytosol)

11. Succinyl-CoA:L-homoserine O-succinyltransferase (rxn01304_c0), EC 2.3.1.46
   L-Homoserine + Succinyl-CoA => O-Succinyl-L-homoserine + CoA  (cytosol)
   Genes: MDA3824215.1